Propanoate metabolism in Parabacteroides gordonii DSM 23371
Subsystem of AGORA 1.03 Parabacteroides gordonii DSM 23371, a genome-scale metabolic model of Parabacteroides gordonii DSM 23371. It holds 9 reactions and 14 genes.

reaction | equation | compartment | EC | gene rule | PMID
AACOAT: Acetoacetyl Coenzyme A:Acetate Coa-Transferase | acetoacetate + ATP + CoA => Acetoacetyl-CoA + AMP + Diphosphate | cytosol | 6.2.1.16 | unknown gene and (g.207225.CDS.2959 or g.207225.CDS.1403 or g.207225.CDS.1682 or g.207225.CDS.2026 or g.207225.CDS.758) | -
MMM2r: Methylmalonyl-CoA mutase | Succinyl-CoA <=> (R)-methylmalonyl-CoA(5-) | cytosol | - | g.207225.CDS.2962 or g.207225.CDS.2044 | -
MME: methylmalonyl-CoA epimerase | (R)-methylmalonyl-CoA(5-) <=> (S)-methylmalonyl-CoA(5-) | cytosol | 5.1.99.1 | g.207225.CDS.3903 | -
PYRCT: S 2 Methyl 3 oxopropanoyl CoA pyruvate carboxyltransferase | (S)-methylmalonyl-CoA(5-) + pyruvate <=> Oxaloacetate + Propanoyl-CoA | cytosol | - | g.207225.CDS.5185 | -
MALCOAPYRCT: Malonyl CoA pyruvate carboxytransferase | Malonyl-CoA + pyruvate <=> Acetyl-CoA + Oxaloacetate | cytosol | - | g.207225.CDS.5185 | -
PTA2: Phosphate acetyltransferase | phosphate + Propanoyl-CoA => CoA + Propanoyl phosphate | cytosol | 2.3.1.222, 2.3.1.8 | g.207225.CDS.1019 | -
PPAKr: Propionate kinase | ADP + Propanoyl phosphate <=> ATP + propionate | cytosol | 2.7.2.15 | g.207225.CDS.1250 | -
MMSAD5: 3-Oxopropanoate:NADP+ oxidoreductase (decarboxylating, CoA-acetylating) | CoA + 3-oxopropanoate + NADP+ <=> H+ + Malonyl-CoA + NADPH | cytosol | - | g.207225.CDS.1739 | -
OBTFL: 2-Oxobutanoate formate lyase | 2-Oxobutanoate + CoA => Formate + Propanoyl-CoA | cytosol | 2.3.1, 2.3.1.54 | g.207225.CDS.746 or g.207225.CDS.3198 | -